One subsystem of Lactobacillus sakei strain J18 (Tjmoutinho/Lactobacillus), a genome-scale metabolic model of Latilactobacillus sakei: 3 reactions and 2 genes.
The model file names no subsystems; reactions are grouped by the subsystem or pathway that their identifiers have in BiGG, VMH, KEGG or MetaCyc, so a group may be only a fragment of its pathway.

- L-Glutamate <-> D-Glutamate in the cytosol. glutamate racemase (EC 5.1.1.3), encoded by 1599__SBML_DOTaSBML_DOT__peg_._1622.
- ATP + D-Glutamate + UDP-N-acetylmuramoyl-L-alanine -> ADP + Phosphate + H+ + UDP-N-acetylmuramoyl-L-alanyl-D-glutamate in the cytosol. UDP-N-acetylmuramoyl-L-alanine:D-glutamate ligase(ADP-forming) (EC 6.3.2.9), encoded by 1599__SBML_DOTaSBML_DOT__peg_._559.
- ATP + L-Alanine + UDP-MurNAc -> ADP + Phosphate + H+ + UDP-N-acetylmuramoyl-L-alanine in the cytosol. UDP-N-acetylmuramate:L-alanine ligase (ADP-forming) (EC 6.3.2.8), no gene assigned.

Subsystem: D-Glutamine and D-glutamate metabolism